chitin derivatives degradation in an organism or community that the file does not name
Subsystem of GCA_042849935.1 (dienerlab/2026_strain_course), a genome-scale metabolic model of an organism or community that the file does not name. It holds 5 reactions and 4 genes.

1. ATP:D-glucosamine 6-phosphotransferase, EC 2.7.1.1, 2.7.1.2
   ATP + GLUM => H+ + ADP + D-Glucosamine phosphate  (cytosol)
   Genes: BAABZL010000001_1_518

2. D-glucosamine-6-phosphate aminohydrolase (ketol isomerizing), EC 3.5.99.6
   H2O + D-Glucosamine phosphate => NH3 + D-fructose-6-phosphate  (cytosol)
   Genes: BAABZL010000001_1_128

3. D-glucosamine-6-phosphate aminohydrolase (ketol isomerizing), EC 3.5.99.6
   H2O + D-Glucosamine phosphate => NH3 + 6-O-phosphonato-beta-D-fructofuranose  (cytosol)
   Genes: BAABZL010000001_1_128

4. N-Acetyl-D-glucosamine-6-phosphate amidohydrolase, EC 3.5.1.25
   H2O + N-Acetyl-D-glucosamine 6-phosphate => Acetate + D-Glucosamine phosphate  (cytosol)
   Genes: BAABZL010000001_1_3587 or BAABZL010000001_1_5307

5. N-Acetyl-D-galactosamine 6-phosphate amidohydrolase, EC 3.5.1.25
   H2O + N-Acetyl-D-galactosamine 6-phosphate <=> Acetate + D-Galactosamine 6-phosphate  (cytosol)
   Genes: BAABZL010000001_1_3587 or BAABZL010000001_1_5307

Genes: BAABZL010000001_1_128, BAABZL010000001_1_518, BAABZL010000001_1_3587, BAABZL010000001_1_5307